Folate Metabolism in an organism or community that the file does not name
Subsystem of H. lacustris strain nies (asaldivar93/haematococcus_lacustris), a genome-scale metabolic model of an organism or community that the file does not name. It holds 7 reactions and 6 genes.
The model file names no subsystems; reactions are grouped by the subsystem or pathway that their identifiers have in BiGG, VMH, KEGG or MetaCyc, so a group may be only a fragment of its pathway.

- 6-hydroxymethyl-7,8-dihydropterin + ATP → (7,8-dihydropterin-6-yl)methyl diphosphate + AMP in the cytoplasm. ATP:2-amino-4-hydroxy-6-hydroxymethyl-7,8-dihydropteridine 6'-pyrophosphotransferase (EC 2.7.6.3), encoded by KAJ9526353.1.
- (7,8-dihydropterin-6-yl)methyl diphosphate + 4-aminobenzoate → 7,8-dihydropteroate + H+ + diphosphate in the cytoplasm. 2-Amino-4-hydroxy-6-hydroxymethyl-7,8-dihydropteridine-diphosphate:4-aminobenzoate 2-amino-4-hydroxydihydropteridine-6-methenyltransferase (EC 2.5.1.15), encoded by KAJ9526353.1.
- folate + H+ + NADPH → 7,8-dihydrofolate + NADP(+) in the cytoplasm. Folate reductase (EC 1.5.1.3, 1.5.1.33), encoded by KAJ9506791.1.
- (6R)-10-formyltetrahydrofolate + H2O + NADP(+) → CO2 + H+ + NADPH + (6S)-5,6,7,8-tetrahydrofolate in the cytoplasm. 10-formyltetrahydrofolate:NADP+ oxidoreductase (EC 1.5.1.6), encoded by KAJ9528287.1.
- ATP + formate + (6S)-5,6,7,8-tetrahydrofolate → (6R)-10-formyltetrahydrofolate + ADP + phosphate in the cytoplasm. Formate--tetrahydrofolate ligase, encoded by KAJ9505576.1.
- (6R)-10-formyltetrahydrofolate + H2O → formate + H+ + (6S)-5,6,7,8-tetrahydrofolate in the cytoplasm. Formyltetrahydrofolate deformylase (EC 3.5.1.10), encoded by KAJ9508574.1.
- ATP + L-glutamate + (6S)-5,6,7,8-tetrahydrofolate → ADP + phosphate + THF-L-glutamate in the cytoplasm. Tetrahydrofolate:L-glutamate gamma-ligase (ADP-forming) (EC 6.3.2.17), encoded by KAJ9510738.1.